Cardiolipin Biosynthesis CL(i-13:0/i-14:0/18:2(9Z,11Z)/18:2(9Z,11Z)) (SMP0057530, PW058451)

Organism: Homo sapiens
Category: Metabolite Pathway / Disease

Steps:
1. NADH + Dihydroxyacetone phosphate + Hydrogen Ion => NAD + Glycerol 3-phosphate; enzyme: Glycerol-3-phosphate dehydrogenase [NAD(+)], cytoplasmic (GPD1)
2. Isotridecanoyl-CoA + Glycerol 3-phosphate => Coenzyme A + LPA(i-13:0/0:0); enzyme: Glycerol-3-phosphate acyltransferase 1, mitochondrial (GPAM)
3. LPA(i-13:0/0:0) + Isotetradecanoyl-CoA => Coenzyme A + PA(i-13:0/i-14:0); enzyme: 1-acyl-sn-glycerol-3-phosphate acyltransferase epsilon (AGPAT5)
4. Cytidine triphosphate + PA(i-13:0/i-14:0) => CDP-DG(i-13:0/i-14:0) + Pyrophosphate; enzyme: Phosphatidate cytidylyltransferase 2 (CDS2); EC 2.7.7.41
5. CDP-DG(i-13:0/i-14:0) + Glycerol 3-phosphate => Cytidine monophosphate + PGP(i-13:0/i-14:0); enzyme: CDP-diacylglycerol--glycerol-3-phosphate 3-phosphatidyltransferase, mitochondrial (PGS1); EC 2.7.8.5
6. Water + PGP(i-13:0/i-14:0) => Phosphate + PG(i-13:0/i-14:0); enzyme: Phosphatidylglycerophosphatase and protein-tyrosine phosphatase 1 (PTPMT1)
7. CDP-DG(18:2(9Z,11Z)/18:2(9Z,11Z)) + PG(i-13:0/i-14:0) => Cytidine monophosphate + CL(i-13:0/i-14:0/18:2(9Z,11Z)/18:2(9Z,11Z)); enzyme: Cardiolipin synthase (CRLS1)

Linked pathways:
Glycolysis via Dihydroxyacetone phosphate

Proteins:
Phosphatidate cytidylyltransferase 2 (CDS2, O95674); Cardiolipin synthase (CRLS1, Q9UJA2); CDP-diacylglycerol--glycerol-3-phosphate 3-phosphatidyltransferase, mitochondrial (PGS1, Q32NB8); Glycerol-3-phosphate acyltransferase 1, mitochondrial (GPAM, Q9HCL2); Glycerol-3-phosphate dehydrogenase [NAD(+)], cytoplasmic (GPD1, P21695); Phosphatidylglycerophosphatase and protein-tyrosine phosphatase 1 (PTPMT1, Q8WUK0); 1-acyl-sn-glycerol-3-phosphate acyltransferase epsilon (AGPAT5, Q9NUQ2)

Metabolites:
CDP-DG(18:2(9Z,11Z)/18:2(9Z,11Z)); CDP-DG(i-13:0/i-14:0); CL(i-13:0/i-14:0/18:2(9Z,11Z)/18:2(9Z,11Z)); Coenzyme A; Cytidine monophosphate; Cytidine triphosphate; Dihydroxyacetone phosphate; Glycerol 3-phosphate; Hydrogen Ion; Isotetradecanoyl-CoA; Isotridecanoyl-CoA; LPA(i-13:0/0:0); NAD; NADH; PA(i-13:0/i-14:0); PG(i-13:0/i-14:0); PGP(i-13:0/i-14:0); Phosphate; Pyrophosphate; Water

Description:
Cardiolipin (CL) is an important component of the inner mitochondrial membrane where it constitutes about 20% of the total lipid composition. It is essential for the optimal function of numerous enzymes that are involved in mitochondrial energy metabolism. (Wikipedia) Cardiolipin biosynthesis occurs mainly in the mitochondria, but there also exists an alternative synthesis route for CDP-diacylglycerol that takes place in the endoplasmic reticulum. This second route may supplement this pathway. All membrane-localized enzymes are coloured dark green in the image. First, dihydroxyacetone phosphate (or glycerone phosphate) from glycolysis is used by the cytosolic enzyme glycerol-3-phosphate dehydrogenase [NAD(+)] to synthesize sn-glycerol 3-phosphate. Second, the mitochondrial outer membrane enzyme glycerol-3-phosphate acyltransferase esterifies an acyl-group to the sn-1 position of sn-glycerol 3-phosphate to form 1-acyl-sn-glycerol 3-phosphate (lysophosphatidic acid or LPA). Third, the enzyme 1-acyl-sn-glycerol-3-phosphate acyltransferase converts LPA into phosphatidic acid (PA or 1,2-diacyl-sn-glycerol 3-phosphate) by esterifying an acyl-group to the sn-2 position of the glycerol backbone. PA is then transferred to the inner mitochondrial membrane to continue cardiolipin synthesis. Fourth, magnesium-dependent phosphatidate cytidylyltransferase catalyzes the conversion of PA into CDP-diacylglycerol. Fifth, CDP-diacylglycerol--glycerol-3-phosphate 3-phosphatidyltransferase synthesizes phosphatidylglycerophosphate (PGP). Sixth, phosphatidylglycerophosphatase and protein-tyrosine phosphatase dephosphorylates PGP to form phosphatidylglycerol (PG). Last, cardiolipin synthase catalyzes the synthesis of cardiolipin by transferring a phosphatidyl group from a second CDP-diacylglycerol to PG. It requires a divalent metal cation cofactor. Newly synthesized cardiolipins undergo remodeling, a process carried out by the enzyme tafazzin. A mutated tafazzin gene disrupts this post-synthetic remodeling and causes Barth syndrome (BTHS), an X-linked human disease (PMID: 16973164). BTHS patients seem to lack acyl specificity and consequently, many potential cardiolipin species can exist (PMID: 16226238).

References:
PMID 16678169, PMID 21173190, PMID 22409430, PMID 18238778, PMID 16460752, PMID 24549054, PMID 7772607, PMID 14702039, PMID 17974005